EMBL GEMs Prevotella bivia DSM 20514: Tyrosine, Tryptophan, and Phenylalanine Metabolism
Organism: Prevotella bivia DSM 20514
15 reactions and 13 genes.
The model file names no subsystems; reactions are grouped by the subsystem or pathway that their identifiers have in BiGG, VMH, KEGG or MetaCyc, so a group may be only a fragment of its pathway.

reaction | equation | compartment | EC | gene rule | PMID
DDPA: 3-deoxy-D-arabino-heptulosonate 7-phosphate synthetase | D-Erythrose 4-phosphate + H2O + Phosphoenolpyruvate -> 2-Dehydro-3-deoxy-D-arabino-heptonate 7-phosphate + Phosphate | cytosol | 2.5.1.54 | PREBIDRAFT_RS03335 | -
DHQS: 3-dehydroquinate synthase | 2-Dehydro-3-deoxy-D-arabino-heptonate 7-phosphate -> 3-Dehydroquinate + Phosphate | cytosol | 4.2.3.4 | PREBIDRAFT_RS06445 or aroB | -
DHQTi: 3-dehydroquinate dehydratase, irreversible | 3-Dehydroquinate -> 3-Dehydroshikimate + H2O | cytosol | 4.2.1.10 | aroQ | -
SHK3Dr: Shikimate dehydrogenase | 3-Dehydroshikimate + H+ + NADPH <-> NADP+ + Shikimate | cytosol | 1.1.1.282 | PREBIDRAFT_RS10530 | -
SHKK: Shikimate kinase | ATP + Shikimate -> ADP + H+ + Shikimate 5-phosphate | cytosol | 2.7.1.71 | PREBIDRAFT_RS06445 | -
PSCVT: 3-phosphoshikimate 1-carboxyvinyltransferase | Phosphoenolpyruvate + Shikimate 5-phosphate <-> 5-O-(1-Carboxyvinyl)-3-phosphoshikimate + Phosphate | cytosol | 2.5.1.19 | PREBIDRAFT_RS00840 | -
CHORS: Chorismate synthase | 5-O-(1-Carboxyvinyl)-3-phosphoshikimate -> Chorismate + Phosphate | cytosol | 4.2.3.5 | aroC | -
ANS: Anthranilate synthase | Chorismate + L-Glutamine -> Anthranilate + L-Glutamate + H+ + Pyruvate | cytosol | 4.1.3.27 | PREBIDRAFT_RS02245 | -
ANPRT: Anthranilate phosphoribosyltransferase | Anthranilate + 5-Phospho-alpha-D-ribose 1-diphosphate -> Diphosphate + N-(5-Phospho-D-ribosyl)anthranilate | cytosol | 2.4.2.18 | PREBIDRAFT_RS02245 | -
PRAIi: Phosphoribosylanthranilate isomerase (irreversible) | N-(5-Phospho-D-ribosyl)anthranilate -> 1-(2-Carboxyphenylamino)-1-deoxy-D-ribulose 5-phosphate | cytosol | 5.3.1.24 | PREBIDRAFT_RS09830 | -
IGPS: Indole-3-glycerol-phosphate synthase | 1-(2-Carboxyphenylamino)-1-deoxy-D-ribulose 5-phosphate + H+ -> C'-(3-Indolyl)-glycerol 3-phosphate + CO2 + H2O | cytosol | 4.1.1.48 | PREBIDRAFT_RS09830 | -
TRPS1: Tryptophan synthase (indoleglycerol phosphate) | C'-(3-Indolyl)-glycerol 3-phosphate + L-Serine -> Glyceraldehyde 3-phosphate + H2O + L-Tryptophan | cytosol | 4.2.1.20 | - | -
CHORM: Chorismate mutase | Chorismate -> Prephenate | cytosol | 5.4.99.5 | PREBIDRAFT_RS03335 | -
PPNDH: Prephenate dehydratase | H+ + Prephenate -> CO2 + H2O + Phenylpyruvate | cytosol | 4.2.1.91 | - | -
IOR2b: Indolepyruvate ferredoxin oxidoreductase (phenylpyvurate) | CoA + Phenylpyruvate + Ferredoxin (oxidized form 4:2) <-> CO2 + H+ + Phenylacetyl-CoA + Ferredoxin (reduced form 4:2) | cytosol | - | PREBIDRAFT_RS03300 and PREBIDRAFT_RS03295 and PREBIDRAFT_RS03290 and PREBIDRAFT_RS03305 | -

Genes: PREBIDRAFT_RS02245, PREBIDRAFT_RS03335, aroC, PREBIDRAFT_RS06445, aroB, aroQ, PREBIDRAFT_RS09830, PREBIDRAFT_RS03300, PREBIDRAFT_RS03295, PREBIDRAFT_RS03290, PREBIDRAFT_RS03305, PREBIDRAFT_RS00840, PREBIDRAFT_RS10530